Path2Models BMID000000142753: N-Glycan biosynthesis
Organism: Bdellovibrio exovorus JSS
1 reaction and 2 genes.
The model assigns no subsystems; reactions are grouped by the KEGG pathway of their KEGG reaction, so a group may be only a fragment of its pathway. Arrows are two-way because the pipeline did not curate directions.

1. GDPmannose:dolichyl-phosphate O-beta-D-mannosyltransferase, EC 2.4.1.83
   H(+) + GDP-alpha-D-mannose + Dolichyl phosphate <=> Dolichyl phosphate D-mannose + GDP(2-)  (intracellular)
   Genes: A11Q_1470 or A11Q_1496

Genes: A11Q_1470, A11Q_1496